One subsystem of MegaModel for ASV01125;seqs=10675;samples=14 from 1 members (ModelSEED/MicrobiomeNotebooks), a genome-scale metabolic model of an organism or community that the file does not name: 21 reactions and 24 genes.
The model file names no subsystems; reactions are grouped by the subsystem or pathway that their identifiers have in BiGG, VMH, KEGG or MetaCyc, so a group may be only a fragment of its pathway.

- Adenosine + H2O => D-ribose + Adenine in the cytosol. adenosine hydrolase (EC 3.2.2.8), encoded by CKV72_RS02290.
- ATP + D-ribose => ADP + H+ + alpha-D-Ribose 5-phosphate in the cytosol. Ribokinase (EC 2.7.1.15), encoded by CKV72_RS09770.
- alpha-D-Ribose 1-phosphate <=> alpha-D-Ribose 5-phosphate in the cytosol. Phosphopentomutase (EC 5.4.2.-, 5.4.2.2, 5.4.2.7), encoded by CKV72_RS06020.
- D-Glyceraldehyde + H+ + NADH <=> Glycerol + NAD+ in the cytosol. alcohol dehydrogenase (glycerol) (EC 1.1.1.1), encoded by CKV72_RS03815.
- ATP + Glycerol => ADP + Glycerol 3-phosphate + H+ in the cytosol. Glycerol Kinase (EC 2.7.1.30), encoded by CKV72_RS07465 or CKV72_RS10510.
- Glycerol 3-phosphate + NADP+ => Dihydroxyacetone phosphate + H+ + NADPH in the cytosol. glycerol-3-phosphate dehydrogenase (NADP) (EC 1.1.1.94), encoded by CKV72_RS04390.
- Dihydroxyacetone phosphate + H2O => glycerone + phosphate in the cytosol. Alkaline Phosphatase (EC 3.1.3.1), encoded by CKV72_RS02585.
- glycerone + Phosphoenolpyruvate => Dihydroxyacetone phosphate + Pyruvate in the cytosol. Dihydroxyacetone phosphotransferase (EC 2.7.1.121), encoded by CKV72_RS07475 or CKV72_RS07475 or CKV72_RS07480 or CKV72_RS07485.
- butanol + NAD+ <=> Butanal + H+ + NADH in the cytosol. alcohol dehydrogenase (butanol) (EC 1.1.1.-), encoded by CKV72_RS01270 and unknown gene.
- 2-deoxy-D-ribose + ATP => 2-deoxy-D-ribose 5-phosphate(2-) + ADP + H+ in the cytosol. Deoxyribokinase (EC 2.7.1.15), encoded by CKV72_RS09770.
- D-Glucosamine 6-phosphate + H2O => D-Fructose 6-phosphate + Ammonium in the cytosol. Glucosamine-6-Phosphate Deaminase (EC 3.5.99.6), encoded by CKV72_RS11310.
- D-Mannose 6-phosphate <=> D-Fructose 6-phosphate in the cytosol. Mannose-6-Phosphate Isomerase (EC 5.3.1.8), encoded by CKV72_RS00980 or CKV72_RS01230.
- glycolate + Ubiquinone-8 => glyoxylate + Ubiquinol-8 in the cytosol. Glycolate oxidase (EC 1.1.3.15), encoded by unknown gene and CKV72_RS03720 and unknown gene.
- glycolate + Menaquinone 8 => glyoxylate + Menaquinol 8 in the cytosol. Glycolate oxidase (EC 1.1.3.15), encoded by CKV72_RS03720 and unknown genes.
- 2-Demethylmenaquinone 8 + glycolate => 2-Demethylmenaquinol 8 + glyoxylate in the cytosol. Glycolate oxidase (EC 1.1.3.15), encoded by unknown genes and CKV72_RS03720.
- 2-Oxobutanoate + CoA => Formate + Propanoyl-CoA in the cytosol. 2-Oxobutanoate formate lyase (EC 2.3.1.54), encoded by CKV72_RS10520.
- phosphate + Propanoyl-CoA => CoA + Propanoyl phosphate in the cytosol. Phosphate acetyltransferase (EC 2.3.1.8), encoded by CKV72_RS05035.
- Propanoyl phosphate + ADP <=> Propionate + ATP in the cytosol. Propionate kinase (EC 2.7.2.1), encoded by CKV72_RS05040.
- D-Tagatose 6-phosphate + ATP => D-Tagatose 1,6-biphosphate + ADP + H+ in the cytosol. Phosphofructokinase (EC 2.7.1.11), encoded by CKV72_RS10620.
- L-tartrate => H2O + Oxaloacetate in the cytosol. L(+)-tartrate dehydratase (EC 4.2.1.32), encoded by CKV72_RS10935 or CKV72_RS10940.
- UDPglucose <=> UDP-D-galactose(2-) in the cytosol. UDPglucose 4-Epimerase (EC 5.1.3.2), encoded by CKV72_RS07045 or CKV72_RS03415.

Genes: CKV72_RS02290, CKV72_RS03815, CKV72_RS01270, CKV72_RS02585, CKV72_RS07475, CKV72_RS07480, CKV72_RS07485, CKV72_RS09770, CKV72_RS04390, CKV72_RS11310, CKV72_RS03720, CKV72_RS07465, CKV72_RS10510, CKV72_RS00980, CKV72_RS01230, CKV72_RS10520, CKV72_RS10620, CKV72_RS05040, CKV72_RS06020, CKV72_RS05035, CKV72_RS10935, CKV72_RS10940, CKV72_RS07045, CKV72_RS03415

Subsystem: Alternate Carbon Metabolism